Propanoate metabolism in Pseudomonas putida ND6
Subsystem of Path2Models BMID000000142059, a genome-scale metabolic model of Pseudomonas putida ND6. It holds 18 reactions and 28 genes.
The model assigns no subsystems; reactions are grouped by the KEGG pathway of their KEGG reaction, so a group may be only a fragment of its pathway. Arrows are two-way because the pipeline did not curate directions.

reaction | equation | compartment | EC | gene rule | PMID
Acetyl-CoA:acetyl-CoA C-acetyltransferase | CoA + acetoacetyl-CoA(4-) <=> 2 acetyl-CoA(4-) | intracellular | 2.3.1.16, 2.3.1.9 | YSA_01353 or YSA_01683 or YSA_03210 or YSA_06186 or YSA_09377 or YSA_10981 | -
3-Oxopropanoate:NAD+ oxidoreductase (decarboxylating, CoA-acetylating) | CoA + 3-oxopropanoate + NAD(+) <=> NADH(2-) + CO(2) + acetyl-CoA(4-) | intracellular | 1.2.1.-, 1.2.1.18, 1.2.1.27 | YSA_03271 or YSA_06220 | -
3-Oxopropanoate:NADP+ oxidoreductase (decarboxylating, CoA-acetylating) | CO(2) + acetyl-CoA(4-) + NADPH <=> CoA + 3-oxopropanoate + NADP(+) | intracellular | 1.2.1.-, 1.2.1.18 | YSA_03271 or YSA_06220 | -
L-Alanine:3-oxopropanoate aminotransferase | 3-oxopropanoate + L-alanine zwitterion <=> beta-alanine zwitterion + pyruvate | intracellular | 2.6.1.18 | YSA_06218 | -
beta-alanine:2-oxoglutarate aminotransferase | 3-oxopropanoate + L-glutamate <=> beta-alanine zwitterion + 2-oxoglutarate | intracellular | 2.6.1.19, 2.6.1.55 | YSA_06218 | -
(2S,3R)-3-hydroxybutane-1,2,3-tricarboxylate pyruvate-lyase (succinate-forming) | pyruvate + succinate(2-) <=> (2S,3R)-3-hydroxybutane-1,2,3-tricarboxylate | intracellular | 4.1.3.30 | YSA_01160 | -
(2S,3R)-3-Hydroxybutane-1,2,3-tricarboxylate hydro-lyase | (2S,3R)-3-hydroxybutane-1,2,3-tricarboxylate <=> (Z)-but-2-ene-1,2,3-tricarboxylate + H2O | intracellular | 4.2.1.99 | YSA_01150 | -
2-Hydroxybutane-1,2,3-tricarboxylate hydro-lyase | (2R,3S)-2-methylcitrate <=> (Z)-but-2-ene-1,2,3-tricarboxylate + H2O | intracellular | 4.2.1.79 | YSA_01152 | -
3-oxopropanoate:NADP+ oxidoreductase (CoA-malonylating) | H(+) + malonyl-CoA(5-) + NADPH <=> CoA + 3-oxopropanoate + NADP(+) | intracellular | 1.2.1.-, 1.2.1.18, 1.2.1.75 | YSA_03271 or YSA_06220 | -
Acetyl-CoA:carbon-dioxide ligase (ADP-forming) | H(+) + malonyl-CoA(5-) + ADP + phosphate <=> acetyl-CoA(4-) + ATP + bicarbonate | intracellular | 6.4.1.2 | YSA_01833 or YSA_02554 or YSA_06143 or YSA_06146 | -
(S)-Methylmalonate semialdehyde:NAD+ oxidoreductase (CoA-propanoylating) | CoA + NAD(+) + (S)-methylmalonate semialdehyde <=> NADH(2-) + CO(2) + propionyl-CoA(4-) | intracellular | 1.2.1.27 | YSA_03271 or YSA_06220 | -
3-Oxopropanoate:NAD+ oxidoreductase (decarboxylating, CoA-acetylating) | H(+) + NADH(2-) + (R)-methylmalonyl-CoA(5-) <=> CoA + NAD(+) + (S)-methylmalonate semialdehyde | intracellular | 1.2.1.18 | YSA_03271 or YSA_06220 | -
propanoyl-CoA:phosphate propanoyltransferase | CoA + propanoyl phosphate <=> propionyl-CoA(4-) + phosphate | intracellular | 2.3.1.8, 2.3.1.n10 | YSA_06610 | -
Propionyladenylate:CoA propionyltransferase | H(+) + AMP + propionyl-CoA(4-) <=> CoA + propanoyl-AMP(1-) | intracellular | 6.2.1.1, 6.2.1.17 | YSA_01129 or YSA_01357 or YSA_03364 or YSA_07927 | -
ATP:propanoate adenylyltransferase | H(+) + ATP + propionate <=> diphosphate(3-) + propanoyl-AMP(1-) | intracellular | 2.8.3.1, 6.2.1.1, 6.2.1.17 | YSA_01129 or YSA_01357 or YSA_03364 or YSA_07927 | -
3-Hydroxypropionyl-CoA hydro-lyase | H2O + acryloyl-CoA(4-) <=> 3-hydroxypropanoyl-CoA(4-) | intracellular | 4.2.1.116, 4.2.1.17 | YSA_01349 or YSA_01503 or YSA_02060 or YSA_08722 or YSA_10797 | -
Succinate:CoA ligase (ADP-forming) | ADP + phosphate + succinyl-CoA(5-) <=> CoA + succinate(2-) + ATP | intracellular | 6.2.1.4, 6.2.1.5 | YSA_08445 or YSA_08447 | -
Succinate:CoA ligase (GDP-forming) | H(+) + CoA + succinate(2-) + GTP <=> GDP(2-) + phosphate + succinyl-CoA(5-) | intracellular | 6.2.1.4 | YSA_08445 or YSA_08447 | -

Genes: YSA_08445, YSA_08447, YSA_01353, YSA_01683, YSA_03210, YSA_06186, YSA_09377, YSA_10981, YSA_03271, YSA_06220, YSA_01349, YSA_01503, YSA_02060, YSA_08722, YSA_10797, YSA_06218, YSA_01833, YSA_02554, YSA_06143, YSA_06146, YSA_06610, YSA_01152, YSA_01150, YSA_01129, YSA_01357, YSA_03364, YSA_07927, YSA_01160